Alanine and aspartate metabolism in Staphylococcus aureus 04 02981
Subsystem of AGORA2 Staphylococcus aureus 04 02981, a genome-scale metabolic model of Staphylococcus aureus 04 02981, version 2.01. It holds 8 reactions and 10 genes.

reaction | equation | compartment | EC | gene rule | PMID
ALAD_L: L-alanine dehydrogenase | L-alanine + Water + Nicotinamide adenine dinucleotide => proton + Nicotinamide adenine dinucleotide - reduced + Ammonium + Pyruvate | cytosol | 1.4.1.1 | 703339.3.1421.peg or 703339.3.1699.peg | -
ALAR: Alanine Racemase | L-alanine <=> D-alanine | cytosol | 5.1.1.1 | 703339.3.2050.peg | -
ALAALA: D-alanine--D-alanine ligase (EC 6.3.2.4) | 2 D-alanine + ATP => ADP + D-Alanyl-D-alanine + proton + hydrogenphosphate | cytosol | 6.3.2.4 | - | -
ARGSL: Argininosuccinate Lyase | N(omega)-(L-Arginino)succinate <=> L-arginine + Fumarate | cytosol | 4.3.2.1 | 703339.3.1904_25.peg or 703339.3.929_26.peg | -
ARGSS: Argininosuccinate Synthase | L-aspartate + ATP + L-citrulline => AMP + N(omega)-(L-Arginino)succinate + proton + Diphosphate | cytosol | 6.3.4.5 | 703339.3.930_23.peg | -
ASNS1: Asparagine Synthase (Glutamine-Hydrolysing) | L-aspartate + ATP + L-glutamine + Water => AMP + L-asparagine + L-glutamate + proton + Diphosphate | cytosol | 6.3.5.4 | - | -
r0127: L-Asparagine Amidohydrolase / Cyanoamino Acid Metabolism / Nitrogen Metabolism Ec:3.5.1.1 Ec:3.5.1.38 | L-asparagine + Water => L-aspartate + Ammonium | cytosol | 3.5.1.38 | 703339.3.1460_15.peg | -
ASPTA: Aspartate Transaminase | 2-Oxoglutarate + L-aspartate <=> L-glutamate + Oxaloacetate | cytosol | 2.6.1.1 | 703339.3.108.peg or 703339.3.109.peg or 703339.3.1934.peg | -